# Bacterial secretion system - Enterobacter hormaechei subsp. hoffmannii ECNIH3
KEGG pathway ecla03070
Organism: Enterobacter hormaechei subsp. hoffmannii ECNIH3 (Prokaryotes > Bacteria > Enterobacteria > Enterobacter)
Derived from the reference map by orthology, which does not show that the pathway is active here.
Class: Environmental Information Processing > Membrane transport

Genes
- ECNIH3_18660: membrane protein [K12340]
- ECNIH3_07230: general secretion pathway protein GspD [K02453]
- ECNIH3_07225: general secretion pathway protein GspC [K02452]
- ECNIH3_07240: type II secretion protein F [K02455]
- ECNIH3_07245: general secretion pathway protein GspG [K02456]
- ECNIH3_07250: general secretion pathway protein GspH [K02457]
- ECNIH3_07255: general secretion pathway protein GspI [K02458]
- ECNIH3_07260: general secretion pathway protein GspJ [K02459]
- ECNIH3_07265: general secretion pathway protein GspK [K02460]
- ECNIH3_07270: general secretion pathway protein GspL [K02461]
- ECNIH3_07275: general secretion pathway protein GspM [K02462]
- ECNIH3_07235: general secretion pathway protein GspE [K02454; EC 7.4.2.8]
- ECNIH3_07280: general secretion pathway protein GspO [K02464; EC 3.4.23.43, 2.1.1.-]
- secD (ECNIH3_04840): preprotein translocase subunit SecD [K03072]
- ECNIH3_04845: preprotein translocase subunit SecF [K03074]
- secE (ECNIH3_01385): preprotein translocase subunit SecE [K03073]
- secG (ECNIH3_19375): preprotein translocase subunit SecG [K03075]
- secY (ECNIH3_20015): preprotein translocase subunit SecY [K03076]
- yajC (ECNIH3_04835): preprotein translocase subunit YajC [K03210]
- ECNIH3_00200: membrane protein insertase [K03217]
- secA (ECNIH3_03705): preprotein translocase subunit SecA [K03070; EC 7.4.2.8]
- ECNIH3_03700: SecA regulator SecM [K13301]
- ECNIH3_20690: cell division protein FtsY [K03110]
- ECNIH3_00945: preprotein translocase subunit SecB [K03071]
- ECNIH3_16375: signal recognition particle [K03106; EC 3.6.5.4]
- ECNIH3_01210: preprotein translocase subunit TatA [K03116]
- ECNIH3_01215: preprotein translocase [K03117]
- ECNIH3_01220: twin-arginine protein translocation system subunit TatC [K03118]
- tatE (ECNIH3_06050): preprotein translocase subunit SecE [K03425]
- ECNIH3_24125: traL protein [K03194]
- ECNIH3_24135: conjugal transfer protein TraM [K03197]
- ECNIH3_24140: type IV secretory pathway, VirB3 component [K03198]
- ECNIH3_23820: hypothetical protein [K03200]
- ECNIH3_24150: type IV secretion system protein [K03200]
- ECNIH3_23835: hypothetical protein [K03204]
- ECNIH3_24170: conjugal transfer protein TraO [K03204]
- ECNIH3_23825: hypothetical protein [K03201]
- ECNIH3_24160: conjugal transfer protein TraD [K03201]
- ECNIH3_23830: hypothetical protein [K03203]
- ECNIH3_24165: conjugal transfer protein [K03203]
- ECNIH3_24175: conjugal transfer protein TraF [K03195]
- ECNIH3_23815: hypothetical protein [K03199; EC 7.4.2.8]
- ECNIH3_24145: conjugal transfer protein TraB [K03199; EC 7.4.2.8]
- ECNIH3_23845: hypothetical protein [K03196; EC 7.4.2.8]
- ECNIH3_24180: conjugal transfer protein TraG [K03196; EC 7.4.2.8]
- ECNIH3_09220: type IV secretion protein Rhs [K11904]
- ECNIH3_11440: type IV secretion protein Rhs [K11904]
- ECNIH3_12435: hypothetical protein [K11904]
- ECNIH3_12460: type IV secretion protein Rhs [K11904]
- ECNIH3_12950: type VI secretion protein Vgr [K11904]
- ECNIH3_00370: Hcp1 family type VI secretion system effector [K11903]
- ECNIH3_07065: Hcp1 family type VI secretion system effector [K11903]
- ECNIH3_09200: Hcp family T6SS protein CtsH1 [K11903]
- ECNIH3_10960: Hcp family T6SS protein CtsH1 [K11903]
- ECNIH3_11450: Hcp family T6SS protein CtsH1 [K11903]
- ECNIH3_12545: hypothetical protein [K11903]
- ECNIH3_09270: type VI secretion protein [K11906]
- ECNIH3_11380: type VI secretion protein [K11906]
- ECNIH3_12600: hypothetical protein [K11906]
- ECNIH3_09250: type VI secretion protein VasK [K11891]
- ECNIH3_11400: type VI secretion protein VasK [K11891]
- ECNIH3_12585: type VI secretion system protein ImpL [K11891]
- ECNIH3_09190: type VI secretion system protein ImpK [K11892]
- ECNIH3_11460: membrane protein [K11892]
- ECNIH3_12590: hypothetical protein [K11892]
- ECNIH3_11445: ATPase [K11907]
- ECNIH3_12485: molecular chaperone [K11907]
